Path2Models BMID000000140403: Valine, leucine and isoleucine biosynthesis
Organism: Clostridium sp. BNL1100
24 reactions and 25 genes.
The model assigns no subsystems; reactions are grouped by the KEGG pathway of their KEGG reaction, so a group may be only a fragment of its pathway. Arrows are two-way because the pipeline did not curate directions.

- H2O + citraconate(2-) ⇌ D-erythro-3-methylmalate(2-) in the intracellular. R03898 (EC 4.2.1.35), encoded by Clo1100_0122 or Clo1100_0123. KEGG R03898.
- NADH(2-) + CO(2) + 2-oxobutanoate ⇌ D-erythro-3-methylmalate(2-) + NAD(+) in the intracellular. (2R,3S)-3-methylmalate:NAD+ oxidoreductase (EC 1.1.1.85, 1.1.1.n5), encoded by Clo1100_0124. KEGG R00994.
- H(+) + NADH(2-) + (2S)-2-isopropyl-3-oxosuccinate(2-) ⇌ NAD(+) + (2R,3S)-3-isopropylmalate(2-) in the intracellular. 3-Isopropylmalate:NAD+ oxidoreductase (EC 1.1.1.85), encoded by Clo1100_0124. KEGG R04426.
- (2R,3S)-3-isopropylmalate(2-) ⇌ 2-isopropylmaleate(2-) + H2O in the intracellular. 3-Isopropylmalate hydro-lyase (EC 4.2.1.33), encoded by Clo1100_0122 or Clo1100_0123 or MetaCyc_GJVM_122_MONOMER or MetaCyc_GJVM_123_MONOMER. KEGG R04001.
- (2S)-2-isopropylmalate(2-) ⇌ 2-isopropylmaleate(2-) + H2O in the intracellular. 2-Isopropylmalate hydro-lyase (EC 4.2.1.33), encoded by Clo1100_0122 or Clo1100_0123 or MetaCyc_GJVM_122_MONOMER or MetaCyc_GJVM_123_MONOMER. KEGG R03968.
- H(+) + NADH(2-) + NH4(+) + 4-methyl-2-oxopentanoate ⇌ L-leucine zwitterion + H2O + NAD(+) in the intracellular. L-leucine:NAD+ oxidoreductase (deaminating) (EC 1.4.1.9), encoded by Clo1100_2132 or Clo1100_2218 or MetaCyc_GJVM_807_MONOMER. KEGG R01088.
- 4-methyl-2-oxopentanoate + L-glutamate ⇌ L-leucine zwitterion + 2-oxoglutarate in the intracellular. L-Leucine:2-oxoglutarate aminotransferase (EC 2.6.1.42, 2.6.1.6, 2.6.1.67), encoded by Clo1100_2132 or Clo1100_2218 or MetaCyc_GJVM_2130_MONOMER. KEGG R01090.
- 3-methyl-2-oxobutanoate + L-glutamate ⇌ L-valine zwitterion + 2-oxoglutarate in the intracellular. L-Valine:2-oxoglutarate aminotransferase (EC 2.6.1.42, 2.6.1.6), encoded by Clo1100_2132 or Clo1100_2218 or MetaCyc_GJVM_2130_MONOMER. KEGG R01214.
- 2-oxoglutarate + L-isoleucine zwitterion ⇌ (S)-3-methyl-2-oxovalerate + L-glutamate in the intracellular. L-Isoleucine:2-oxoglutarate aminotransferase (EC 2.6.1.42, 2.6.1.67), encoded by Clo1100_2132 or Clo1100_2218 or MetaCyc_GJVM_2130_MONOMER. KEGG R02199.
- H2O + (S)-3-methyl-2-oxovalerate ⇌ (2R,3R)-2,3-dihydroxy-3-methylpentanoate in the intracellular. (R)-2,3-Dihydroxy-3-methylpentanoate hydro-lyase (EC 4.2.1.9), encoded by Clo1100_0328 or MetaCyc_GJVM_328_MONOMER. KEGG R05070.
- H(+) + (R)-3-hydroxy-3-methyl-2-oxopentanoate + NADPH ⇌ (2R,3R)-2,3-dihydroxy-3-methylpentanoate + NADP(+) in the intracellular. (R)-2,3-Dihydroxy-3-methylpentanoate:NADP+ oxidoreductase (isomerizing) (EC 1.1.1.86), encoded by Clo1100_4049. KEGG R05068.
- H(+) + 3-hydroxy-3-methyl-2-oxobutanoate + NADPH ⇌ NADP(+) + 2,3-dihydroxy-3-methylbutanoate in the intracellular. (R)-2,3-Dihydroxy-3-methylbutanoate:NADP+ oxidoreductase (isomerizing) (EC 1.1.1.86), encoded by Clo1100_4049. KEGG R04440.
- 2,3-dihydroxy-3-methylbutanoate ⇌ H2O + 3-methyl-2-oxobutanoate in the intracellular. 2,3-Dihydroxy-3-methylbutanoate hydro-lyase (EC 4.2.1.9), encoded by Clo1100_0328 or MetaCyc_GJVM_328_MONOMER. KEGG R01209, R04441.
- H2O + acetyl-CoA(4-) + 3-methyl-2-oxobutanoate ⇌ H(+) + CoA + (2S)-2-isopropylmalate(2-) in the intracellular. acetyl-CoA:3-methyl-2-oxobutanoate C-acetyltransferase (thioester-hydrolysing, carboxymethyl-forming) (EC 2.3.3.13, 4.1.3.12), encoded by Clo1100_4047 or Clo1100_4048 or MetaCyc_GJVM_2580_MONOMER or MetaCyc_GJVM_2593_MONOMER or MetaCyc_GJVM_2804_MONOMER or MetaCyc_GJVM_4043_MONOMER or MetaCyc_GJVM_4044_MONOMER. KEGG R01213.
- 3-methyl-2-oxobutanoate + L-alanine zwitterion ⇌ L-valine zwitterion + pyruvate in the intracellular. L-Valine:pyruvate aminotransferase (EC 2.6.1.66), encoded by Clo1100_2132 or Clo1100_2218. KEGG R01215.
- H(+) + 2-oxobutanoate + pyruvate ⇌ (S)-2-hydroxy-2-ethyl-3-oxobutanoate + CO(2) in the intracellular. pyruvate:2-oxobutanoate acetaldehydetransferase (decarboxylating) (EC 2.2.1.6, 4.1.3.18), encoded by Clo1100_0329 or Clo1100_4050 or Clo1100_4051 or MetaCyc_GJVM_329_MONOMER or MetaCyc_GJVM_4046_MONOMER or MetaCyc_GJVM_4047_MONOMER. KEGG R08648.
- (S)-2-hydroxy-2-ethyl-3-oxobutanoate ⇌ (R)-3-hydroxy-3-methyl-2-oxopentanoate in the intracellular. (S)-2-Aceto-2-hydroxybutanoate:NADP+ oxidoreductase (isomerizing) (EC 1.1.1.86, 5.4.99.3), encoded by Clo1100_4049. KEGG R05069.
- H(+) + 2 pyruvate ⇌ CO(2) + 2-acetyllactate in the intracellular. pyruvate:pyruvate acetaldehydetransferase (decarboxylating) (EC 2.2.1.6, 4.1.3.18), encoded by Clo1100_0329 or Clo1100_4050 or Clo1100_4051 or MetaCyc_GJVM_329_MONOMER or MetaCyc_GJVM_4046_MONOMER or MetaCyc_GJVM_4047_MONOMER. KEGG R00006, R00226.
- 3-hydroxy-3-methyl-2-oxobutanoate ⇌ 2-acetyllactate in the intracellular. 2-Acetolactate methylmutase (EC 1.1.1.86, 5.4.99.3), encoded by Clo1100_4049. KEGG R03052, R05071.
- H(+) + (2S)-2-isopropyl-3-oxosuccinate(2-) ⇌ CO(2) + 4-methyl-2-oxopentanoate in the intracellular. R01652 (EC 1.1.1.85), encoded by Clo1100_0124. KEGG R01652.
- H(+) + NADH(2-) + NH4(+) + 3-methyl-2-oxobutanoate ⇌ L-valine zwitterion + H2O + NAD(+) in the intracellular. L-Valine:NAD+ oxidoreductase(deaminating) (EC 1.4.1.23, 1.4.1.9), encoded by Clo1100_2132 or Clo1100_2218. KEGG R01434.
- H2O + L-isoleucine zwitterion + NAD(+) ⇌ H(+) + NADH(2-) + NH4(+) + (S)-3-methyl-2-oxovalerate in the intracellular. L-Isoleucine:NAD+ oxidoreductase(deaminating) (EC 1.4.1.9), encoded by Clo1100_2132 or Clo1100_2218. KEGG R02196.
- NH4(+) + 2-oxobutanoate ⇌ L-threonine zwitterion in the intracellular. L-threonine ammonia-lyase (2-oxobutanoate-forming) (EC 4.3.1.19), no gene assigned. KEGG R00996.
- H2O + citraconate(2-) ⇌ D-citramalate(2-) in the intracellular. (R)-2-Methylmalate hydro-lyase (EC 4.2.1.35), encoded by Clo1100_0122 or Clo1100_0123. KEGG R03896.